One subsystem of MAGs_co_7478 (ParkinsonLab/ChickenGIT_modeling), a genome-scale metabolic model of an organism or community that the file does not name: 3 reactions and 2 genes.

1. propanoyl-CoA:formate C-propanoyltransferase, EC 2.3.1.54
   CoA + 2-Oxobutyrate => Formate + Propionyl-CoA  (cytosol)
   Genes: MAGs_co_7478_fna105_3428_1422

2. Acetyl-CoA:formate C-acetyltransferase, EC 2.3.1.54
   Pyruvate + CoA => Acetyl-CoA + Formate  (cytosol)
   Genes: MAGs_co_7478_fna105_3428_1422

3. pyruvate ferredoxin oxidoreductase, EC 1.2.7.1
   H+ + Acetyl-CoA + CO2 + 2 Reducedferredoxin <=> Pyruvate + CoA + 2 Oxidizedferredoxin  (cytosol)
   Genes: MAGs_co_7478_fna26_1919_5416

Subsystem: reductive monocarboxylic acid cycle